AGORA2 Citrobacter freundii GTC 09479: Purine synthesis
Organism: Citrobacter freundii GTC 09479
13 reactions and 16 genes.

reaction | equation | compartment | EC | gene rule | PMID
ADSL1r: adenylsuccinate lyase | N6-(1,2-Dicarboxyethyl)-AMP ⇌ AMP + Fumarate | cytosol | 4.3.2.2 | (H262_RS05815 or WP_003846707.1 or H262_RS06315) or (WP_003846707.1 or H262_RS06315 or H262_RS05815) | -
ADSL2r: adenylosuccinate lyase | (S)-2-[5-Amino-1-(5-phospho-D-ribosyl)imidazole-4-carboxamido]succinate ⇌ 5-Amino-1-(5-Phospho-D-ribosyl)imidazole-4-carboxamide + Fumarate | cytosol | 4.3.2.2 | (H262_RS05815 or WP_003846707.1 or H262_RS06315) or (H262_RS05815 or H262_RS06315 or WP_003846707.1) | -
AICART: Phosphoribosylaminoimidazolecarboxamide Formyltransferase | 10-Formyltetrahydrofolate + 5-Amino-1-(5-Phospho-D-ribosyl)imidazole-4-carboxamide ⇌ 5-Formamido-1-(5-phospho-D-ribosyl)imidazole-4-carboxamide + 5,6,7,8-Tetrahydrofolate | cytosol | 2.1.2.3 | 1288347.3.2197_12.peg | -
IMPC: IMP Cyclohydrolase | H2O + IMP ⇌ 5-Formamido-1-(5-phospho-D-ribosyl)imidazole-4-carboxamide | cytosol | 2.1.2.3, 3.5.4.10 | 1288347.3.2197_12.peg | -
GLUPRT: Glutamine Phosphoribosyldiphosphate Amidotransferase | L-glutamine + H2O + 5-Phospho-alpha-D-ribose 1-diphosphate → L-glutamate + Diphosphate + 5-Phospho-beta-D-ribosylamine | cytosol | 2.4.2.14 | 1288347.3.1940.peg | -
PRAGS: phosphoribosylglycinamide synthetase | ATP + Glycine + 5-Phospho-beta-D-ribosylamine → ADP + N1-(5-Phospho-D-ribosyl)glycinamide + H+ + phosphate | cytosol | 6.3.4.13 | 1288347.3.2198.peg | -
GARFTi: phosphoribosylglycinamide formyltransferase, irreversible | 10-Formyltetrahydrofolate + N1-(5-Phospho-D-ribosyl)glycinamide → N2-Formyl-N1-(5-phospho-D-ribosyl)glycinamide + H+ + 5,6,7,8-Tetrahydrofolate | cytosol | 2.1.2.2 | 1288347.3.3838_3.peg or 1288347.3.803_4.peg | -
PRFGS: Phosphoribosylformylglycinamidine Synthase | ATP + N2-Formyl-N1-(5-phospho-D-ribosyl)glycinamide + L-glutamine + H2O → ADP + 2-(Formamido)-N1-(5-phospho-D-ribosyl)acetamidine + L-glutamate + H+ + phosphate | cytosol | 6.3.5.3 | 1288347.3.3726_5_6.peg or 1288347.3.3726_5_6.peg | -
PRAIS: phosphoribosylaminoimidazole synthase | ATP + 2-(Formamido)-N1-(5-phospho-D-ribosyl)acetamidine → ADP + 5-amino-1-(5-phospho-D-ribosyl)imidazole + 2 H+ + phosphate | cytosol | 6.3.3.1 | 1288347.3.3839_8.peg | -
AIRC4: Phosphoribosylaminoimidazole carboxylase | 5-amino-1-(5-phospho-D-ribosyl)imidazole + ATP + Bicarbonate → 5-amino-1-(5-phospho-D-ribosyl)imidazole-4-carboxylate + ADP + H+ + phosphate | cytosol | 4.1.1.21 | 1288347.3.4133_22.peg or 1288347.3.4134_9.peg | -
PRASCSi: phosphoribosylaminoimidazolesuccinocarboxamide synthase | 5-amino-1-(5-phospho-D-ribosyl)imidazole-4-carboxylate + L-aspartate + ATP → (S)-2-[5-Amino-1-(5-phospho-D-ribosyl)imidazole-4-carboxamido]succinate + ADP + H+ + phosphate | cytosol | 6.3.2.6 | 1288347.3.3855_10.peg | -
GART: GAR transformylase-T | ATP + Formate + N1-(5-Phospho-D-ribosyl)glycinamide → ADP + N2-Formyl-N1-(5-phospho-D-ribosyl)glycinamide + H+ + phosphate | cytosol | 2.1.2.- | H262_RS18785 or WP_003844149.1 | -
INSK: Insosine Kinase | ATP + Inosine → ADP + H+ + IMP | cytosol | 2.7.1.73 | H262_RS02190 | -

Genes: H262_RS05815, WP_003846707.1, H262_RS06315, 1288347.3.2197_12.peg, 1288347.3.4133_22.peg, 1288347.3.4134_9.peg, 1288347.3.3838_3.peg, 1288347.3.803_4.peg, H262_RS18785, WP_003844149.1, 1288347.3.1940.peg, H262_RS02190, 1288347.3.2198.peg, 1288347.3.3839_8.peg, 1288347.3.3855_10.peg, 1288347.3.3726_5_6.peg